AGORA2 Bacillus mycoides CER074: Tyrosine metabolism
Organism: Bacillus mycoides CER074
9 reactions and 43 genes.

1. 3, 4-Dihydroxyphenylethyleneglycol:NAD+ Oxidoreductase, EC 1.1.1.1
   3,4-Dihydroxymandelaldehyde + H+ + NADH ⇌ 3,4-Dihydroxyphenylethyleneglycol + NAD+  (cytosol)
   Genes: WP_002128409.1 or IEY_RS05875 or IEY_RS16430 or IEY_RS14380 or WP_002127633.1 or WP_002128541.1 or WP_002125733.1 or WP_002127619.1 or WP_002127186.1

2. 3-Maleylpyruvate cis-trans-isomerase
   Maleylpyruvate ⇌ 3-Fumarylpyruvate  (cytosol)
   Genes: WP_002125911.1 or WP_002125769.1 or WP_002031835.1

3. prephenate dehydrogenase, EC 1.3.1.12
   NAD+ + Prephenate → 3-(4-hydroxyphenyl)pyruvate + CO2 + NADH  (cytosol)
   Genes: 1053199.3.2690_15.peg

4. 4-Hydroxyphenylpyruvate:Oxygen Oxidoreductase, EC 1.13.11.27
   3-(4-hydroxyphenyl)pyruvate + O2 → CO2 + homogentisate  (cytosol)
   Genes: (IEY_RS25850 or WP_002124802.1) or (WP_002124802.1 or IEY_RS25850)

5. Homogentisate:Oxygen 1, 2-Oxidoreductase (Decyclizing), EC 1.13.11.5
   homogentisate + O2 → 4-maleylacetoacetate + H+  (cytosol)
   Genes: WP_002124806.1 or IEY_RS25840

6. 4-Hydroxyphenylpyruvate:oxygen oxidoreductase (decarboxylating)
   2 3-(4-hydroxyphenyl)pyruvate + O2 → 2 4-hydroxyphenylacetate + 2 CO2  (cytosol)
   Genes: WP_002127308.1

7. Tyrosine Transaminase, EC 2.6.1.1, 2.6.1.5, 2.6.1.57, 2.6.1.9
   2-Oxoglutarate + L-tyrosine ⇌ 3-(4-hydroxyphenyl)pyruvate + L-glutamate  (cytosol)
   Genes: 1053199.3.1866_21.peg or 1053199.3.2594_21.peg or 1053199.3.2689_17_20.peg or 1053199.3.2689_17_20.peg or 1053199.3.2915_21.peg or 1053199.3.2967_21.peg or 1053199.3.3034_21.peg or 1053199.3.3046_21.peg or 1053199.3.3636_21.peg or 1053199.3.4033_16_21.peg or 1053199.3.4033_16_21.peg or 1053199.3.4063_17_20.peg or 1053199.3.4063_17_20.peg or 1053199.3.656_21.peg

8. PrephenateNADP+ oxidoreductase(decarboxylating), EC 1.3.1.13
   NADP+ + Prephenate → 3-(4-hydroxyphenyl)pyruvate + CO2 + NADPH  (cytosol)
   Genes: IEY_RS13125 or WP_002131144.1

9. ATP:[protein]-L-tyrosine O-phosphotransferase (receptor-type)
   ATP + H+ + Protein tyrosine ⇌ Protein Tyrosine Phosphate + ADP  (cytosol)
   Genes: WP_000902013.1 or WP_002128204.1 or WP_002015311.1 or WP_002125196.1 or WP_002130130.1 or WP_002128109.1 or WP_002125807.1 or WP_033707905.1 or WP_002125347.1 or WP_002010850.1 or WP_033708115.1 or WP_002128076.1